iEco1335_W3110 (laurashub/BMI206IndividualProject): Membrane Lipid Metabolism
Organism: an organism or community that the file does not name
46 reactions and 23 genes.

- FAD + Stearoyl-CoA (n-C18:0CoA) <-> FADH2 + trans-Octadec-2-enoyl-CoA in the cytosol. acyl-CoA dehydrogenase (octadecanoyl-CoA) (EC 1.3.99.3), encoded by (ECK0222) or (ECK4183) or (ECK1693).
- (S)-3-Hydroxyoctadecanoyl-CoA <-> H2O + trans-Octadec-2-enoyl-CoA in the cytosol. 3-hydroxyacyl-CoA dehydratase (3-hydroxyoctadecanoyl-CoA) (EC 4.2.1.17), encoded by (ECK3838) or (ECK2335).
- CoA + cis-dihydrodiol derivative of phenylacetyl-CoA + 2 H2O -> Acetyl-CoA + 3 H+ + 3-hydroxyadipyl-CoA in the cytosol. acyl-CoA hydratase, encoded by (ECK1391) or (ECK1384).
- 2 Acetyl-CoA <-> Acetoacetyl-CoA + CoA in the cytosol. acetyl-CoA C-acetyltransferase (EC 2.3.1.9), encoded by ECK2217.
- Acetoacetyl-CoA + CoA -> 2 Acetyl-CoA in the cytosol. 3-ketoacyl-CoA thiolase (EC 2.3.1.16), encoded by (ECK3837) or (ECK2336).
- Acetyl-CoA + ATP + Bicarbonate -> ADP + H+ + Malonyl-CoA + Phosphate in the cytosol. acetyl-CoA carboxylase (EC 6.4.1.2), encoded by ECK0184 and ECK2310 and ECK3242 and ECK3243.
- acyl carrier protein + Malonyl-CoA <-> CoA + Malonyl-(acyl-carrier protein) in the cytosol. Malonyl-CoA-ACP transacylase (EC 2.3.1.39), encoded by ECK1078 and ECK1080.
- Acetyl-ACP + H+ + Malonyl-(acyl-carrier protein) -> acyl carrier protein + Acetoacetyl-ACP + CO2 in the cytosol. beta-ketoacyl-ACP synthase (EC 2.3.1.41), encoded by (ECK2317) or (ECK1081).
- Acetyl-CoA + acyl carrier protein <-> Acetyl-ACP + CoA in the cytosol. Acetyl-CoA ACP transacylase (EC 2.3.1.38), encoded by ECK1077 and ECK1080.
- Acetyl-CoA + H+ + Malonyl-(acyl-carrier protein) -> Acetoacetyl-ACP + CO2 + CoA in the cytosol. beta-ketoacyl-ACP synthase (2), encoded by ECK1077.
- H+ + Malonyl-(acyl-carrier protein) -> Acetyl-ACP + CO2 in the cytosol. Malonyl-ACP decarboxylase, encoded by ECK2317.
- 3-hydroxyadipyl-CoA -> 2 H+ + beta-ketoadipyl-CoA in the cytosol. 3-hydroxybutyryl-CoA dehydrogenase, encoded by (ECK1390) or (ECK1392).
- (S)-3-Hydroxybutanoyl-CoA <-> Crotonoyl-CoA + H2O in the cytosol. 3-hydroxyacyl-CoA dehydratase (3-hydroxybutanoyl-CoA) (EC 4.2.1.17), encoded by (ECK3838) or (ECK2335).
- Butanoyl-CoA + FAD <-> Crotonoyl-CoA + FADH2 in the cytosol. acyl-CoA dehydrogenase (butanoyl-CoA) (EC 1.3.99.2), encoded by (ECK0222) or (ECK4183) or (ECK1693).
- (S)-3-Hydroxyhexanoyl-CoA <-> H2O + trans-Hex-2-enoyl-CoA in the cytosol. 3-hydroxyacyl-CoA dehydratase (3-hydroxyhexanoyl-CoA) (EC 4.2.1.17), encoded by (ECK3838) or (ECK2335).
- FAD + Hexanoyl-CoA (n-C6:0CoA) <-> FADH2 + trans-Hex-2-enoyl-CoA in the cytosol. acyl-CoA dehydrogenase (hexanoyl-CoA) (EC 1.3.99.3), encoded by (ECK0222) or (ECK4183) or (ECK1693).
- (S)-3-Hydroxyoctanoyl-CoA <-> H2O + trans-Oct-2-enoyl-CoA in the cytosol. 3-hydroxyacyl-CoA dehydratase (3-hydroxyoctanoyl-CoA) (EC 4.2.1.17), encoded by (ECK3838) or (ECK2335).
- FAD + Octanoyl-CoA (n-C8:0CoA) <-> FADH2 + trans-Oct-2-enoyl-CoA in the cytosol. acyl-CoA dehydrogenase (octanoyl-CoA) (EC 1.3.99.3), encoded by (ECK0222) or (ECK4183) or (ECK1693).
- (S)-3-Hydroxydecanoyl-CoA <-> trans-Dec-2-enoyl-CoA + H2O in the cytosol. 3-hydroxyacyl-CoA dehydratase (3-hydroxydecanoyl-CoA) (EC 4.2.1.17), encoded by (ECK3838) or (ECK2335).
- trans-Dec-2-enoyl-CoA + H+ + NADPH <-> Decanoyl-CoA (n-C10:0CoA) + NADP+ in the cytosol. 2,4-dienoyl-CoA reductase, NADH and FMN-linked, encoded by ECK3071.
- Decanoyl-CoA (n-C10:0CoA) + FAD <-> trans-Dec-2-enoyl-CoA + FADH2 in the cytosol. acyl-CoA dehydrogenase (decanoyl-CoA) (EC 1.3.99.3), encoded by (ECK0222) or (ECK4183) or (ECK1693).
- (S)-3-Hydroxydodecanoyl-CoA <-> trans-Dodec-2-enoyl-CoA + H2O in the cytosol. 3-hydroxyacyl-CoA dehydratase (3-hydroxydodecanoyl-CoA) (EC 4.2.1.17), encoded by (ECK3838) or (ECK2335).
- Dodecanoyl-CoA (n-C12:0CoA) + FAD <-> trans-Dodec-2-enoyl-CoA + FADH2 in the cytosol. acyl-CoA dehydrogenase (dodecanoyl-CoA) (EC 1.3.99.3), encoded by (ECK0222) or (ECK4183) or (ECK1693).
- (S)-3-Hydroxytetradecanoyl-CoA <-> H2O + trans-Tetradec-2-enoyl-CoA in the cytosol. 3-hydroxyacyl-CoA dehydratase (3-hydroxytetradecanoyl-CoA) (EC 4.2.1.17), encoded by (ECK3838) or (ECK2335).
- FAD + Tetradecanoyl-CoA (n-C14:0CoA) <-> FADH2 + trans-Tetradec-2-enoyl-CoA in the cytosol. acyl-CoA dehydrogenase (tetradecanoyl-CoA) (EC 1.3.99.3), encoded by (ECK0222) or (ECK4183) or (ECK1693).
- (S)-3-Hydroxyhexadecanoyl-CoA <-> H2O + trans-Hexadec-2-enoyl-CoA in the cytosol. 3-hydroxyacyl-CoA dehydratase (3-hydroxyhexadecanoyl-CoA) (EC 4.2.1.17), encoded by (ECK3838) or (ECK2335).
- FAD + Palmitoyl-CoA (n-C16:0CoA) <-> FADH2 + trans-Hexadec-2-enoyl-CoA in the cytosol. acyl-CoA dehydrogenase (hexadecanoyl-CoA) (EC 1.3.99.3), encoded by (ECK0222) or (ECK4183) or (ECK1693).
- Phosphate [cytosol] + Sucrose [periplasm] -> D-Fructose [cytosol] + D-Glucose 1-phosphate [cytosol]. glucosyltransferase IV (LPS core synthesis), encoded by ECK1304.
- (S)-3-Hydroxybutanoyl-CoA + NAD+ -> Acetoacetyl-CoA + H+ + NADH in the cytosol. 3-hydroxyacyl-CoA dehydrogenase (acetoacetyl-CoA) (EC 1.1.1.35), encoded by (ECK3838) or (ECK2335).
- (S)-3-Hydroxyhexanoyl-CoA + NAD+ -> 3-Oxohexanoyl-CoA + H+ + NADH in the cytosol. 3-hydroxyacyl-CoA dehydrogenase (3-oxohexanoyl-CoA) (EC 1.1.1.35), encoded by (ECK3838) or (ECK2335).
- 3-Oxohexanoyl-CoA + CoA -> Acetyl-CoA + Butanoyl-CoA in the cytosol. 3-ketoacyl-CoA thiolase (EC 2.3.1.16), encoded by (ECK3837) or (ECK2336).
- (S)-3-Hydroxyoctanoyl-CoA + NAD+ -> 3-Oxooctanoyl-CoA + H+ + NADH in the cytosol. 3-hydroxyacyl-CoA dehydrogenase (3-oxooctanoyl-CoA) (EC 1.1.1.35), encoded by (ECK3838) or (ECK2335).
- 3-Oxooctanoyl-CoA + CoA -> Acetyl-CoA + Hexanoyl-CoA (n-C6:0CoA) in the cytosol. 3-ketoacyl-CoA thiolase (EC 2.3.1.16), encoded by (ECK3837) or (ECK2336).
- (S)-3-Hydroxydecanoyl-CoA + NAD+ -> 3-Oxodecanoyl-CoA + H+ + NADH in the cytosol. 3-hydroxyacyl-CoA dehydrogenase (3-oxodecanoyl-CoA) (EC 1.1.1.35), encoded by (ECK3838) or (ECK2335).
- 3-Oxodecanoyl-CoA + CoA -> Acetyl-CoA + Octanoyl-CoA (n-C8:0CoA) in the cytosol. 3-ketoacyl-CoA thiolase (EC 2.3.1.16), encoded by (ECK3837) or (ECK2336).
- (S)-3-Hydroxydodecanoyl-CoA + NAD+ -> 3-Oxododecanoyl-CoA + H+ + NADH in the cytosol. 3-hydroxyacyl-CoA dehydrogenase (3-oxododecanoyl-CoA) (EC 1.1.1.35), encoded by (ECK3838) or (ECK2335).
- 3-Oxododecanoyl-CoA + CoA -> Acetyl-CoA + Decanoyl-CoA (n-C10:0CoA) in the cytosol. 3-ketoacyl-CoA thiolase (EC 2.3.1.16), encoded by (ECK3837) or (ECK2336).
- (S)-3-Hydroxytetradecanoyl-CoA + NAD+ -> 3-Oxotetradecanoyl-CoA + H+ + NADH in the cytosol. 3-hydroxyacyl-CoA dehydrogenase (3-oxotetradecanoyl-CoA) (EC 1.1.1.35), encoded by (ECK3838) or (ECK2335).
- 3-Oxotetradecanoyl-CoA + CoA -> Acetyl-CoA + Dodecanoyl-CoA (n-C12:0CoA) in the cytosol. 3-ketoacyl-CoA thiolase (EC 2.3.1.16), encoded by (ECK3837) or (ECK2336).
- (S)-3-Hydroxyhexadecanoyl-CoA + NAD+ -> 3-Oxohexadecanoyl-CoA + H+ + NADH in the cytosol. 3-hydroxyacyl-CoA dehydrogenase (3-oxohexadecanoyl-CoA) (EC 1.1.1.35), encoded by (ECK3838) or (ECK2335).
- 3-Oxohexadecanoyl-CoA + CoA -> Acetyl-CoA + Tetradecanoyl-CoA (n-C14:0CoA) in the cytosol. 3-ketoacyl-CoA thiolase (EC 2.3.1.16), encoded by (ECK3837) or (ECK2336).
- (S)-3-Hydroxyoctadecanoyl-CoA + NAD+ -> 3-Oxooctadecanoyl-CoA + H+ + NADH in the cytosol. 3-hydroxyacyl-CoA dehydrogenase (3-oxooctadecanoyl-CoA) (EC 1.1.1.35), encoded by (ECK3838) or (ECK2335).
- 3-Oxooctadecanoyl-CoA + CoA -> Acetyl-CoA + Palmitoyl-CoA (n-C16:0CoA) in the cytosol. 3-ketoacyl-CoA thiolase (EC 2.3.1.16), encoded by (ECK3837) or (ECK2336).
- Hexadecenoyl-CoA (n-C16:1CoA) -> trans-Hexadec-2-enoyl-CoA in the cytosol. hexadecenoyl-coa cis-trans isomerization (EC 5.3.3.8), encoded by ECK3838.
- Octadecenoyl-CoA (n-C18:1CoA) -> trans-Octadec-2-enoyl-CoA in the cytosol. Octadecenoyl-coa cis-trans isomerization (EC 5.3.3.8), encoded by ECK3838.
- Tetradecenoyl-CoA (n-C14:1CoA) -> trans-Tetradec-2-enoyl-CoA in the cytosol. tetradecenoyl-coa cis-trans isomerization (EC 5.3.3.8), encoded by ECK3838.

Genes: ECK3071, ECK2217, ECK0184, ECK2310, ECK3242, ECK3243, ECK0222, ECK4183, ECK1693, ECK1391, ECK1384, ECK1077, ECK1080, ECK3838, ECK2335, ECK1304, ECK1390, ECK1392, ECK2317, ECK1081, ECK3837, ECK2336, ECK1078